One subsystem of 488.146 (emmamglass/PATHGENN), a genome-scale metabolic model of Neisseria mucosa: 10 reactions and 13 genes.
The model file names no subsystems; reactions are grouped by the subsystem or pathway that their identifiers have in BiGG, VMH, KEGG or MetaCyc, so a group may be only a fragment of its pathway.
Identifiers like nsf:FAH66_01885 are KEGG genes, often of other species, which seem to stand in for this genome's matching genes.

- Imidazole acetaldehyde + H2O + NAD ⇌ 4-Imidazoleacetate + NADH + 2 H+ in the cytosol. Imidazole acetaldehyde:NAD+ oxidoreductase (EC 1.2.1.3), encoded by nsf:FAH66_01885.
- L-Histidinol + NAD ⇌ NADH + H+ + L-Histidinal in the cytosol. Histidinol dehydrogenase (EC 1.1.1.23), encoded by nsf:FAH66_06700.
- L-Histidinal + H2O + NAD ⇌ L-Histidine + NADH + 2 H+ in the cytosol. Histidinal dehydrogenase (EC 1.1.1.23), encoded by nsf:FAH66_06700.
- ATP + PRPP → PPi + H+ + Phosphoribosyl-ATP in the cytosol. Phosphoribosyladenosine Triphosphate:Pyrophosphate Phosphoribosyltransferase (EC 2.4.2.17), encoded by nsf:FAH66_06710 or nsf:FAH66_03365.
- Phosphoribosyl-ATP + H2O → Phosphoribosyl-AMP + PPi + 2 H+ in the cytosol. Phosphoribosyl-Atp Pyrophosphatase (EC 3.6.1.31), encoded by nfv:FAH67_06940 or vff:VITFI_CDS0187.
- H2O + Phosphoribosyl-AMP ⇌ phosphoribosylformiminoaicar-phosphate in the cytosol. 1-(5-phospho-D-ribosyl)-AMP 1,6-hydrolase (EC 3.5.4.19), encoded by vff:VITFI_CDS0187 or nfv:FAH67_06945.
- phosphoribosylformiminoaicar-phosphate ⇌ phosphoribulosylformimino-AICAR-phosphate in the cytosol. 1-(5-Phosphoribosyl)-5-[(5-Phosphoribosylamino)Methylideneamino]Imidazole-4-Carboxamide Ketol-Isomerase (EC 5.3.1.16), encoded by nfv:FAH67_06960.
- L-Glutamine + phosphoribulosylformimino-AICAR-phosphate → L-Glutamate + H+ + D-erythro-imidazol-glycerol-phosphate + AICAR in the cytosol. GLUTAMIDOTRANS-RXN (EC 2.4.2.-, 4.1.3.-, 4.3.2.10), encoded by rsy:RSUY_05230 or nfv:FAH67_06950 or nfv:FAH67_06965.
- imidazole acetol-phosphate + L-Glutamate ⇌ L-histidinol-phosphate + 2-Oxoglutarate in the cytosol. 5-Amino-2-oxopentanoate:2-oxoglutarate aminotransferase (EC 2.6.1.9), encoded by nsf:FAH66_00670.
- D-erythro-imidazol-glycerol-phosphate → H2O + imidazole acetol-phosphate in the cytosol. D-erythro-1-(Imidazol-4-yl)glycerol 3-phosphate hydro-lyase (EC 4.2.1.19), encoded by nsf:FAH66_00675.

Subsystem: Histidine metabolism